One subsystem of AGORA2 Enterococcus faecalis B1290, a genome-scale metabolic model of Enterococcus faecalis B1290, version 2.01: 3 reactions and 2 genes.

reaction | equation | compartment | EC | gene rule | PMID
acetolactate decarboxylase | (S)-2-Acetolactate + proton → (R)-Acetoin + Carbon dioxide | cytosol | 4.1.1.5 | QAG_RS04895 | -
acetoin dehydrogenase complex | (R)-Acetoin + Coenzyme A + Nicotinamide adenine dinucleotide ⇌ Acetaldehyde + Acetyl-CoA + proton + Nicotinamide adenine dinucleotide - reduced | cytosol | 2.3.1.190 | - | -
Butyrate kinase, reversible | ATP + Butyrate ⇌ ADP + Butanoyl phosphate | cytosol | 2.7.2.7 | QAG_RS07050 | -

Genes: QAG_RS04895, QAG_RS07050

Subsystem: Butanoate metabolism